One subsystem of Sphingomonas_sp__MAG_01__testmultiplegenomes_RAST_fbamodel_SEED_model (TheMEMOLab/SalmonMicrobialGenomeAtlas_SMGA), a genome-scale metabolic model of Sphingomonas sp.: 22 reactions and 26 genes.
The model file names no subsystems; reactions are grouped by the subsystem or pathway that their identifiers have in BiGG, VMH, KEGG or MetaCyc, so a group may be only a fragment of its pathway.

1. Proline dehydrogenase, EC 1.5.99.8
   FAD + L-Proline ⇌ FADH2 + 1-Pyrroline-5-carboxylate  (cytosol_0)
   Genes: Sphingomonas_sp._MAG_01__testmultiplegenomes.RAST.CDS.2410 or Sphingomonas_sp._MAG_01__testmultiplegenomes.RAST.CDS.1180

2. L-Proline:NADP+ 5-oxidoreductase, EC 1.5.1.2
   NADP + L-Proline ⇌ NADPH + 2 H+ + 1-Pyrroline-5-carboxylate  (cytosol_0)
   Genes: Sphingomonas_sp._MAG_01__testmultiplegenomes.RAST.CDS.1470

3. L-Proline:NAD+ 5-oxidoreductase, EC 1.5.1.2
   NAD + L-Proline ⇌ NADH + 2 H+ + 1-Pyrroline-5-carboxylate  (cytosol_0)
   Genes: Sphingomonas_sp._MAG_01__testmultiplegenomes.RAST.CDS.1470

4. succinyl-CoA:L-arginine N2-succinyltransferase, EC 2.3.1.109
   L-Arginine + Succinyl-CoA → CoA + H+ + N2-Succinyl-L-arginine  (cytosol_0)
   Genes: Sphingomonas_sp._MAG_01__testmultiplegenomes.RAST.CDS.147

5. N2-succinyl-L-arginine iminohydrolase (decarboxylating), EC 2.6.1.69, 3.5.3.23
   2 H2O + 2 H+ + N2-Succinyl-L-arginine → CO2 + 2 NH3 + N2-Succinyl-L-ornithine  (cytosol_0)
   Genes: Sphingomonas_sp._MAG_01__testmultiplegenomes.RAST.CDS.3050 or Sphingomonas_sp._MAG_01__testmultiplegenomes.RAST.CDS.148

6. N-succinyl-L-glutamate 5-semialdehyde:NAD+ oxidoreductase, EC 1.2.1.-, 1.2.1.71
   H2O + NAD + N-Succinyl-L-glutamate 5-semialdehyde → NADH + 2 H+ + N-Succinyl-L-glutamate  (cytosol_0)
   Genes: Sphingomonas_sp._MAG_01__testmultiplegenomes.RAST.CDS.1472

7. N2-Acetyl-L-ornithine amidohydrolase, EC 3.5.1.14, 3.5.1.16
   H2O + N-Acetylornithine ⇌ Acetate + Ornithine  (cytosol_0)
   Genes: Sphingomonas_sp._MAG_01__testmultiplegenomes.RAST.CDS.2555

8. N-acetyl-L-citrulline amidohydrolase, EC 3.5.1.16
   H2O + N-Acetyl-L-citrulline ⇌ Acetate + Citrulline  (cytosol_0)
   Genes: Sphingomonas_sp._MAG_01__testmultiplegenomes.RAST.CDS.2555

9. N2-Acetyl-L-ornithine:L-glutamate N-acetyltransferase, EC 2.3.1.35
   L-Glutamate + N-Acetylornithine ⇌ Ornithine + N-Acetyl-L-glutamate  (cytosol_0)
   Genes: Sphingomonas_sp._MAG_01__testmultiplegenomes.RAST.CDS.2707

10. L ornithine carboxy lyase putrescine forming, EC 4.1.1.17
   Ornithine + H+ → CO2 + Putrescine  (cytosol_0)
   Genes: Sphingomonas_sp._MAG_01__testmultiplegenomes.RAST.CDS.582

11. ATP:N-acetyl-L-glutamate 5-phosphotransferase, EC 2.7.2.8
   ATP + N-Acetyl-L-glutamate ⇌ ADP + n-acetylglutamyl-phosphate  (cytosol_0)
   Genes: Sphingomonas_sp._MAG_01__testmultiplegenomes.RAST.CDS.2904 or Sphingomonas_sp._MAG_01__testmultiplegenomes.RAST.CDS.2264

12. N acetyl L glutamate 5 semialdehyde NADP plus 5 oxidoreductase phosphrylating, EC 1.2.1.38
   NADPH + H+ + n-acetylglutamyl-phosphate → NADP + Phosphate + 2-Acetamido-5-oxopentanoate  (cytosol_0)
   Genes: Sphingomonas_sp._MAG_01__testmultiplegenomes.RAST.CDS.1421

13. L-Proline,2-oxoglutarate:oxygen oxidoreductase (4-hydroxylating), EC 1.14.11.2, 1.14.11.57
   O2 + 2-Oxoglutarate + L-Proline → CO2 + Succinate + trans-4-Hydroxy-L-proline  (cytosol_0)
   Genes: Sphingomonas_sp._MAG_01__testmultiplegenomes.RAST.CDS.3352 or Sphingomonas_sp._MAG_01__testmultiplegenomes.RAST.CDS.39

14. trans-4-Hydroxy-L-proline 2-epimerase, EC 5.1.1.8
   trans-4-Hydroxy-L-proline ⇌ cis-4-Hydroxy-D-proline  (cytosol_0)
   Genes: Sphingomonas_sp._MAG_01__testmultiplegenomes.RAST.CDS.547

15. Urea-1-carboxylate amidohydrolase, EC 3.5.1.54
   H2O + 3 H+ + Allophanate → 2 CO2 + 2 NH3  (cytosol_0)
   Genes: Sphingomonas_sp._MAG_01__testmultiplegenomes.RAST.CDS.578 or Sphingomonas_sp._MAG_01__testmultiplegenomes.RAST.CDS.712

16. Agmatine iminohydrolase, EC 3.5.3.12
   H2O + Agmatine → NH3 + N-Carbamoylputrescine  (cytosol_0)
   Genes: Sphingomonas_sp._MAG_01__testmultiplegenomes.RAST.CDS.3878

17. N-Carbamoylputrescine amidohydrolase, EC 3.5.1.53
   H2O + 2 H+ + N-Carbamoylputrescine → CO2 + NH3 + Putrescine  (cytosol_0)
   Genes: Sphingomonas_sp._MAG_01__testmultiplegenomes.RAST.CDS.3879

18. ATP:L-glutamate 5-phosphotransferase, EC 2.7.2.11
   ATP + L-Glutamate → ADP + L-Glutamyl 5-phosphate  (cytosol_0)
   Genes: Sphingomonas_sp._MAG_01__testmultiplegenomes.RAST.CDS.3979

19. L glutamate 5 semialdehyde NADP plus 5 oxidoreductase phosphorylating, EC 1.2.1.41
   NADPH + H+ + L-Glutamyl 5-phosphate → NADP + Phosphate + L-Glutamate5-semialdehyde  (cytosol_0)
   Genes: Sphingomonas_sp._MAG_01__testmultiplegenomes.RAST.CDS.3393

20. L-glutamate 5-semialdehyde dehydratase (spontaneous)
   L-Glutamate5-semialdehyde → H2O + H+ + 1-Pyrroline-5-carboxylate  (cytosol_0)
   Genes: unknown gene

21. L-Glutamate 5-semialdehyde:NAD+ oxidoreductase, EC 1.2.1.88, 1.5.1.12
   H2O + NAD + L-Glutamate5-semialdehyde → NADH + L-Glutamate + 2 H+  (cytosol_0)
   Genes: Sphingomonas_sp._MAG_01__testmultiplegenomes.RAST.CDS.1180 or Sphingomonas_sp._MAG_01__testmultiplegenomes.RAST.CDS.2410

22. Acetyl-CoA:L-glutamate N-acetyltransferase, EC 2.3.1.1
   Acetyl-CoA + L-Glutamate → CoA + H+ + N-Acetyl-L-glutamate  (cytosol_0)
   Genes: Sphingomonas_sp._MAG_01__testmultiplegenomes.RAST.CDS.2707 or (Sphingomonas_sp._MAG_01__testmultiplegenomes.RAST.CDS.2944 or Sphingomonas_sp._MAG_01__testmultiplegenomes.RAST.CDS.2070 or Sphingomonas_sp._MAG_01__testmultiplegenomes.RAST.CDS.802 or Sphingomonas_sp._MAG_01__testmultiplegenomes.RAST.CDS.2367)

Genes: Sphingomonas_sp._MAG_01__testmultiplegenomes.RAST.CDS.547, Sphingomonas_sp._MAG_01__testmultiplegenomes.RAST.CDS.3979, Sphingomonas_sp._MAG_01__testmultiplegenomes.RAST.CDS.2707, Sphingomonas_sp._MAG_01__testmultiplegenomes.RAST.CDS.2944, Sphingomonas_sp._MAG_01__testmultiplegenomes.RAST.CDS.2070, Sphingomonas_sp._MAG_01__testmultiplegenomes.RAST.CDS.802, Sphingomonas_sp._MAG_01__testmultiplegenomes.RAST.CDS.2367, Sphingomonas_sp._MAG_01__testmultiplegenomes.RAST.CDS.582, Sphingomonas_sp._MAG_01__testmultiplegenomes.RAST.CDS.2410, Sphingomonas_sp._MAG_01__testmultiplegenomes.RAST.CDS.1180, Sphingomonas_sp._MAG_01__testmultiplegenomes.RAST.CDS.147, Sphingomonas_sp._MAG_01__testmultiplegenomes.RAST.CDS.2904, Sphingomonas_sp._MAG_01__testmultiplegenomes.RAST.CDS.2264, Sphingomonas_sp._MAG_01__testmultiplegenomes.RAST.CDS.1470, Sphingomonas_sp._MAG_01__testmultiplegenomes.RAST.CDS.1472, Sphingomonas_sp._MAG_01__testmultiplegenomes.RAST.CDS.2555, Sphingomonas_sp._MAG_01__testmultiplegenomes.RAST.CDS.3879, Sphingomonas_sp._MAG_01__testmultiplegenomes.RAST.CDS.3352, Sphingomonas_sp._MAG_01__testmultiplegenomes.RAST.CDS.39, Sphingomonas_sp._MAG_01__testmultiplegenomes.RAST.CDS.3050, Sphingomonas_sp._MAG_01__testmultiplegenomes.RAST.CDS.148, Sphingomonas_sp._MAG_01__testmultiplegenomes.RAST.CDS.3393, Sphingomonas_sp._MAG_01__testmultiplegenomes.RAST.CDS.1421, Sphingomonas_sp._MAG_01__testmultiplegenomes.RAST.CDS.578, Sphingomonas_sp._MAG_01__testmultiplegenomes.RAST.CDS.712, Sphingomonas_sp._MAG_01__testmultiplegenomes.RAST.CDS.3878

Subsystem: Arginine and proline metabolism